One subsystem of Listeria monocytogenes ATCC 19117 (complicatedZ/CGP), a genome-scale metabolic model of Listeria monocytogenes ATCC 19117: 19 reactions and 28 genes.

1. aspartate kinase, irreversible
   L-aspartate + ATP -> 4-Phospho-L-aspartate + ADP  (cytosol)
   Genes: 882095.3.1246.peg or 882095.3.1455.peg or 882095.3.2377.peg

2. aspartate-semialdehyde dehydrogenase, EC 1.2.1.11
   L-Aspartate 4-semialdehyde + NADP+ + phosphate <-> 4-Phospho-L-aspartate + H+ + NADPH  (cytosol)
   Genes: 882095.3.1456_2.peg
   MetaNetX MNXR832

3. choline dehydrogenase, EC 1.1.1.-, 1.1.1.1
   Choline + NAD+ -> betaine aldehyde + H+ + NADH  (cytosol)
   Genes: ATE45_RS08355 or WP_003727278.1 or WP_003725785.1 or ATE45_RS10685 or WP_003729754.1 or WP_003721578.1
   Rhea 33054; KEGG R08557; MetaNetX MNXR96697

4. glycerate dehydrogenase, EC 1.1.1.29
   H+ + 3-hydroxypyruvate + NADH <-> D-glycerate + NAD+  (cytosol)
   Genes: ATE45_RS02925 or ATE45_RS02925 or ATE45_RS02925
   MetaNetX MNXR2769

5. Glycerate dehydrogenase (NADP), EC 1.1.1.79, 1.1.1.81
   H+ + 3-hydroxypyruvate + NADPH <-> D-glycerate + NADP+  (cytosol)
   Genes: ATE45_RS02925 or ATE45_RS02925
   MetaNetX MNXR3016

6. homoserine dehydrogenase (NADH), EC 1.1.1.3
   L-homoserine + NAD+ <-> L-Aspartate 4-semialdehyde + H+ + NADH  (cytosol)
   Genes: 882095.3.2562.peg
   MetaNetX MNXR3044

7. homoserine dehydrogenase (NADPH), EC 1.1.1.3
   L-homoserine + NADP+ <-> L-Aspartate 4-semialdehyde + H+ + NADPH  (cytosol)
   Genes: 882095.3.2562.peg
   MetaNetX MNXR3045

8. homoserine kinase, EC 2.7.1.39
   ATP + L-homoserine -> ADP + H+ + O-phosphonato-L-homoserine(2-)  (cytosol)
   Genes: 882095.3.2560_6.peg
   Rhea 13988; KEGG R01771; MetaNetX MNXR100737

9. Threonine Synthase, EC 4.2.3.1
   H2O + O-phosphonato-L-homoserine(2-) -> phosphate + L-threonine  (cytosol)
   Genes: 882095.3.2561.peg
   KEGG R01466; MetaNetX MNXR104846

10. Threonine aldolase
   L-threonine -> Acetaldehyde + Glycine  (cytosol)
   Genes: 882095.3.334.peg

11. glycine-cleavage complex, EC 1.4.4.2
   Glycine + H+ + Lipoylprotein -> S-Aminomethyldihydrolipoylprotein + CO2  (cytosol)
   Genes: ATE45_RS09265 or ATE45_RS09260
   MetaNetX MNXR55549

12. glycine cleavage complex, EC 2.1.2.10
   S-Aminomethyldihydrolipoylprotein + 5,6,7,8-Tetrahydrofolate -> Dihydrolipolprotein + 5,10-Methylenetetrahydrofolate + Ammonium  (cytosol)
   Genes: (ATE45_RS00235 and ATE45_RS09255) or (ATE45_RS11475 or WP_003726209.1)
   MetaNetX MNXR82977

13. glycine-cleavage complex, EC 1.8.1.4
   Dihydrolipolprotein + NAD+ -> H+ + Lipoylprotein + NADH  (cytosol)
   Genes: (ATE45_RS00235 and unknown gene) or (ATE45_RS09260 and ATE45_RS00235 and ATE45_RS09265)
   MetaNetX MNXR2572

14. Glycine Hydroxymethyltransferase, Reversible, EC 2.1.2.1
   L-serine + 5,6,7,8-Tetrahydrofolate <-> Glycine + H2O + 5,10-Methylenetetrahydrofolate  (cytosol)
   Genes: 882095.3.2554.peg
   Rhea 15484; KEGG R00945; MetaNetX MNXR100142

15. L-Threonine Deaminase, EC 4.3.1.19
   L-threonine -> 2-Oxobutanoate + Ammonium  (cytosol)
   Genes: 882095.3.2009_1.peg
   KEGG R00996; MetaNetX MNXR104714

16. 3-Phospho-D-glycerateNAD+ 2-oxidoreductase, EC 1.1.1.95
   3-Phospho-D-glycerate + NAD+ <-> 3-phosphonatooxypyruvate(3-) + H+ + NADH  (cytosol)
   Genes: 882095.3.1706.peg or 882095.3.2840.peg
   MetaNetX MNXR4184

17. Phosphoserine Transaminase, EC 2.6.1.52
   3-phosphonatooxypyruvate(3-) + L-glutamate -> 2-Oxoglutarate + O-Phospho-L-serine  (cytosol)
   Genes: 882095.3.2841_2.peg
   Rhea 14332; KEGG R04173; MetaNetX MNXR103225

18. Phosphoserine Phosphatase (L-Serine), EC 3.1.3.3
   H2O + O-Phospho-L-serine -> phosphate + L-serine  (cytosol)
   Genes: 882095.3.924_9.peg
   Rhea 21211; KEGG R00582; MetaNetX MNXR103260

19. phosphoserine phosphatase (d_Serine), EC 3.1.3.3
   H2O + D-O-Phosphoserine -> phosphate + D-serine  (cytosol)
   Genes: ATE45_RS07075
   MetaNetX MNXR4485

Genes: 882095.3.1456_2.peg, 882095.3.1246.peg, 882095.3.1455.peg, 882095.3.2377.peg, ATE45_RS08355, WP_003727278.1, WP_003725785.1, ATE45_RS10685, WP_003729754.1, WP_003721578.1, ATE45_RS09265, ATE45_RS09260, ATE45_RS00235, ATE45_RS09255, ATE45_RS11475, WP_003726209.1, 882095.3.2554.peg, ATE45_RS02925, 882095.3.2562.peg, 882095.3.2560_6.peg, 882095.3.1706.peg, 882095.3.2840.peg, 882095.3.2841_2.peg, ATE45_RS07075, 882095.3.924_9.peg, 882095.3.334.peg, 882095.3.2009_1.peg, 882095.3.2561.peg

Subsystem: Glycine, serine, alanine, and threonine metabolism